Path2Models BMID000000140304: Reactions with no subsystem (part 4 of 6)
Organism: Granulibacter bethesdensis (strain ATCC BAA-1260 / CGDNIH1)
775 reactions and 501 genes.

- H2O + heptadecane + formate + 2 NADP(+) <-> H(+) + octadecanal + dioxygen + 2 NADPH in the intracellular. Octadecanal alkane-lyase (EC 4.1.99.5), no gene assigned.
- H2O + octadecanal <-> H(+) + heptadecane + formate in the intracellular. MNXR62898_i (EC 4.1.99.-), no gene assigned.
- H2O + GTP <-> H(+) + formate + 7,8-dihydroneopterin 3'-triphosphate(4-) in the intracellular. GTP 7,8-8,9-dihydrolase (EC 3.5.4.16), encoded by MetaCyc_GHON_88_MONOMER.
- H(+) + N(2)-formyl-N(1)-(5-phospho-D-ribosyl)glycinamide(2-) + ADP + phosphate <-> ATP + formate + N(1)-(5-phospho-D-ribosyl)glycinamide(1-) in the intracellular. glycinamide ribonucleotide transformylase (EC 2.1.2.-), encoded by MetaCyc_GHON_1406_MONOMER.
- 2 H(+) + H2O + dioxygen + 4-Imidazolone-5-propanoate <-> NH4(+) + formate + 4-oxoglutaramate in the intracellular. MNXR63351_i, no gene assigned.
- H2O + a D-amino acid + an oxidized electron acceptor <-> H(+) + NH4(+) + AH2 + a 2-oxocarboxylate in the intracellular. D-amino-acid:(acceptor) oxidoreductase (deaminating) (EC 1.4.99.1), encoded by MetaCyc_GHON_513_MONOMER.
- AH2 + poly(sulfide) macromolecule <-> poly(sulfide) macromolecule + hydrogen sulfide + an oxidized electron acceptor in the intracellular. MNXR63485_i (EC 1.97.1.3), encoded by MetaCyc_GHON_1432_MONOMER.
- H(+) + poly(sulfide) macromolecule <-> elemental sulfur + hydrogen sulfide in the intracellular. MNXR37787_i, no gene assigned.
- an electron-transfer-related quinone + hydrogen sulfide <-> intracellular S0 + an electron-transfer-related quinol in the intracellular. MNXR49357_i (EC 1.8.5.4), encoded by MetaCyc_GHON_889_MONOMER.
- glutathione + intracellular S0 <-> S-sulfanylglutathionate(1-) in the intracellular. MNXR23095_i, no gene assigned.
- pyruvate + an electron-transfer-related quinol <-> an electron-transfer-related quinone + (R)-lactate in the intracellular. MNXR49244_i (EC 1.1.5.-), no gene assigned.
- 2 H2O + crocetin dialdehyde + an oxidized electron acceptor <-> 4 H(+) + AH2 + crocetin in the intracellular. MNXR63540_i (EC 1.2.99.3), encoded by MetaCyc_GHON_814_MONOMER or MetaCyc_GHON_815_MONOMER or MetaCyc_GHON_816_MONOMER.
- 2 H(+) + ascorbate + an oxidized electron acceptor <-> AH2 + Ascorbate radical in the intracellular. MNXR62255_i, no gene assigned.
- H(+) + 2-acetyllactate + an oxidized electron acceptor <-> CO(2) + butane-2,3-dione + AH2 in the intracellular. MNXR63289_i, no gene assigned.
- a cis-delta15-C34:1-[acp] + a malonyl-[acp] <-> a cis-delta17-3-oxo-C36:1-[acp] + CO(2) + holo-[acyl-carrier protein] in the intracellular. MNXR64084_i (EC 2.3.1.41), encoded by MetaCyc_GHON_31_MONOMER or MetaCyc_GHON_1041_MONOMER or MetaCyc_GHON_2258_MONOMER.
- CO(2) + a 3-oxoacyl-[acp] + holo-[acyl-carrier protein] <-> a 2,3,4-saturated fatty acyl-[acp] + a malonyl-[acp] in the intracellular. MNXR36837_i (EC 2.3.1.41), encoded by MetaCyc_GHON_31_MONOMER or MetaCyc_GHON_246_MONOMER or MetaCyc_GHON_1041_MONOMER or MetaCyc_GHON_2258_MONOMER.
- H(+) + NADH(2-) + a trans-2-enoyl-[acyl-carrier protein] <-> a 2,3,4-saturated fatty acyl-[acp] + NAD(+) in the intracellular. MNXR20330_i (EC 1.3.1.9), encoded by MetaCyc_GHON_229_MONOMER or MetaCyc_GHON_614_MONOMER.
- H(+) + NADH(2-) + 2-methylacetoacetyl-CoA(4-) <-> 2-methyl-3-hydroxybutyryl-CoA + NAD(+) in the intracellular. MNXR61443_i (EC 1.1.1.178), encoded by MetaCyc_GHON_2261_MONOMER.
- H2O + 2-methylbut-2-enoyl-CoA <-> 2-methyl-3-hydroxybutyryl-CoA in the intracellular. MNXR64201_i (EC 4.2.1.17), no gene assigned.
- 2 H(+) + NADH(2-) + (2-trans-6-trans)-farnesoate <-> (2E,6E)-farnesal + H2O + NAD(+) in the intracellular. MNXR62414_i (EC 1.2.1.3), no gene assigned.
- H(+) + NADH(2-) + a trans hexadecenoyl-[acp] <-> a palmitoyl-[acp] + NAD(+) in the intracellular. MNXR23954_i (EC 1.3.1.9), encoded by MetaCyc_GHON_229_MONOMER or MetaCyc_GHON_614_MONOMER.
- diphosphate(3-) + AMP + a palmitoyl-[acp] <-> palmitate + ATP + holo-[acyl-carrier protein] in the intracellular. MNXR62885_i (EC 6.2.1.20), no gene assigned.
- a 3-oxo-cis-Δ7-tetradecenoyl-[acp] + CO(2) + holo-[acyl-carrier protein] <-> a cis-Δ5-dodecenoyl-[acp] + a malonyl-[acp] in the intracellular. MNXR37315_i (EC 2.3.1.41), encoded by MetaCyc_GHON_31_MONOMER or MetaCyc_GHON_1041_MONOMER or MetaCyc_GHON_2258_MONOMER.
- H(+) + a trans-Δ3-cis-Δ5-dodecenoyl-[acp] + NADPH <-> a cis-Δ5-dodecenoyl-[acp] + NADP(+) in the intracellular. MNXR24132_i (EC 1.3.1.10), no gene assigned.
- H(+) + a cis,cis-delta9,21-3-oxo-C40:2-[acp] + NADPH <-> a cis,cis-delta9,21-3-hydroxyC40:2-[acp] + NADP(+) in the intracellular. MNXR64037_i (EC 1.1.1.100), encoded by MetaCyc_GHON_29_MONOMER or MetaCyc_GHON_57_MONOMER or MetaCyc_GHON_953_MONOMER or MetaCyc_GHON_1078_MONOMER or MetaCyc_GHON_2261_MONOMER or MetaCyc_GHON_2276_MONOMER.
- H(+) + a cis,cis-delta17,35-3-oxo-C54:2-[acp] + NADPH <-> a cis,cis-delta17,35-3-hydroxyC54:2-[acp] + NADP(+) in the intracellular. MNXR64025_i (EC 1.1.1.100), encoded by MetaCyc_GHON_29_MONOMER or MetaCyc_GHON_57_MONOMER or MetaCyc_GHON_953_MONOMER or MetaCyc_GHON_1078_MONOMER or MetaCyc_GHON_2261_MONOMER or MetaCyc_GHON_2276_MONOMER.
- H(+) + a cis,cis-delta5,17-3-oxo-C36:2-[acp] + NADPH <-> a cis,cis-delta5,17-3-hydroxyC36:2[acp] + NADP(+) in the intracellular. MNXR64058_i (EC 1.1.1.100), encoded by MetaCyc_GHON_29_MONOMER or MetaCyc_GHON_57_MONOMER or MetaCyc_GHON_953_MONOMER or MetaCyc_GHON_1078_MONOMER or MetaCyc_GHON_2261_MONOMER or MetaCyc_GHON_2276_MONOMER.
- H(+) + a cis,cis-delta11,23-3-oxo-C42:2-[acp] + NADPH <-> a cis,cis-delta11,23-3-hydroxyC42:2-[acp] + NADP(+) in the intracellular. MNXR64075_i (EC 1.1.1.100), encoded by MetaCyc_GHON_29_MONOMER or MetaCyc_GHON_57_MONOMER or MetaCyc_GHON_953_MONOMER or MetaCyc_GHON_1078_MONOMER or MetaCyc_GHON_2261_MONOMER or MetaCyc_GHON_2276_MONOMER.
- H(+) + NADPH + precorrin-6A <-> NADP(+) + precorrin-6B in the intracellular. MNXR32099_i (EC 1.3.1.54), no gene assigned.
- H(+) + (S)-2-hydroxy-2-ethyl-3-oxobutanoate + NADPH <-> (2R,3R)-2,3-dihydroxy-3-methylpentanoate + NADP(+) in the intracellular. MNXR3146_i (EC 1.1.1.86), encoded by MetaCyc_GHON_1515_MONOMER.
- 1-pyrroline-3-hydroxy-5-carboxylate + NADP(+) + 2 H2O <-> NADPH + H(+) + 4-hydroxy-L-glutamate: C5H8NO5 in the intracellular. RXN-14050, encoded by MetaCyc_GHON_112_MONOMER.
- H(+) + NADPH + 4-nitrobenzaldehyde <-> NADP(+) + 4-nitrobenzyl alcohol in the intracellular. MNXR63883_i (EC 1.1.1.91), encoded by MetaCyc_GHON_542_MONOMER.
- H(+) + an aromatic aldehyde + NADPH <-> phenol + NADP(+) in the intracellular. MNXR61881_i (EC 1.1.1.91), encoded by MetaCyc_GHON_542_MONOMER.
- a quinone + NADPH <-> NADP(+) + semiquinone in the intracellular. NADPH2:quinone oxidoreductase (EC 1.6.5.5), encoded by MetaCyc_GHON_16_MONOMER or MetaCyc_GHON_1086_MONOMER or MetaCyc_GHON_1389_MONOMER.
- H(+) + NADPH + acetoacetyl-CoA <-> (S)-3-hydroxybutanoyl-CoA(4-) + NADP(+) in the intracellular. MNXR61626_i (EC 1.1.1.157), encoded by MetaCyc_GHON_2142_MONOMER.
- H(+) + oxalatosuccinate(3-) + NADPH <-> D-threo-isocitrate(3-) + NADP(+) in the intracellular. MNXR5632_i (EC 1.1.1.-, 1.1.1.42), encoded by MetaCyc_GHON_2100_MONOMER.
- H2O + cis-aconitate(3-) <-> D-threo-isocitrate(3-) in the intracellular. MNXR444_i (EC 4.2.1.3), encoded by MetaCyc_GHON_415_MONOMER.
- citrate <-> D-threo-isocitrate(3-) in the intracellular. RXN-14047, encoded by MetaCyc_GHON_415_MONOMER.
- D-threo-isocitrate(3-) + NAD(+) <-> NADH(2-) + CO(2) + 2-oxoglutarate in the intracellular. MNXR3068_i (EC 1.1.1.286, 1.1.1.41), encoded by MetaCyc_GHON_1407_MONOMER.
- CoA + 2-oxoglutarate + NAD(+) <-> NADH(2-) + CO(2) + succinyl-CoA in the intracellular. MNXR61625_i, encoded by MetaCyc_GHON_2118_MONOMER.
- H2O + (S)-2,3,4,5-tetrahydrodipicolinate(2-) + succinyl-CoA <-> CoA + L-2-succinylamino-6-oxoheptanedioate(3-) in the intracellular. MNXR64196_i (EC 2.3.1.117), encoded by MetaCyc_GHON_700_MONOMER.
- CoA + O-succinyl-L-homoserinate(1-) <-> L-homoserine zwitterion + succinyl-CoA in the intracellular. MNXR61980_i (EC 2.3.1.46), no gene assigned.
- ADP + phosphate + succinyl-CoA <-> CoA + succinate(2-) + ATP in the intracellular. MNXR64187_i (EC 6.2.1.5), encoded by MetaCyc_GHON_52_MONOMER or MetaCyc_GHON_53_MONOMER or MetaCyc_GHON_2119_MONOMER or MetaCyc_GHON_2120_MONOMER.
- succinate(2-) + a menaquinone <-> a menaquinol + fumarate(2-) in the intracellular. MNXR52112_i (EC 1.3.5.4), encoded by MetaCyc_GHON_2128_MONOMER.
- a menaquinol + oxaloacetate <-> a menaquinone + (S)-malate in the intracellular. MNXR52452_i (EC 1.1.5.4), no gene assigned.
- protoporphyrinogen(2-) + 3 a menaquinone <-> 3 a menaquinol + Protoporphyrin in the intracellular. MNXR63934_i (EC 1.3.5.3), no gene assigned.
- L-canavanine + fumarate(2-) <-> canavaninosuccinate in the intracellular. MNXR22505_i (EC 4.3.2.1), encoded by MetaCyc_GHON_130_MONOMER.
- D-threo-isocitrate(3-) <-> succinate(2-) + glyoxylate in the intracellular. MNXR3074_i (EC 4.1.3.1), encoded by MetaCyc_GHON_497_MONOMER.
- 2 H2O + acetyl-CoA(4-) <-> 5 H(+) + CoA + glyoxylate in the intracellular. MNXR22522_i, no gene assigned.
- H(+) + 2-iminoacetate + H2O <-> NH4(+) + glyoxylate in the intracellular. MNXR62931_i (EC 1.4.3.19), no gene assigned.
- H(+) + NH4(+) <-> NH4(+) in the intracellular. MNXR24226_i, no gene assigned.
- H(+) + a [2-oxoglutarate dehydrogenase E2 protein] N6-dihydrolipoyl-L-lysine + succinyl-CoA <-> CoA + a [2-oxoglutarate dehydrogenase E2 protein] N6-S-succinyldihydrolipoyl-L-lysine in the intracellular. MNXR63852_i (EC 2.3.1.61), encoded by MetaCyc_GHON_2117_MONOMER.
- 2 H(+) + a [2-oxoglutarate dehydrogenase E2 protein] N6-lipoyl-L-lysine + 2-oxoglutarate <-> a [2-oxoglutarate dehydrogenase E2 protein] N6-S-succinyldihydrolipoyl-L-lysine + CO(2) in the intracellular. MNXR19607_i (EC 1.2.4.2), encoded by MetaCyc_GHON_2118_MONOMER.
- a cis-delta17-C36:1-[acp] + a malonyl-[acp] <-> a cis-delta19-3-oxo-C38:1-[acp] + CO(2) + holo-[acyl-carrier protein] in the intracellular. MNXR64009_i (EC 2.3.1.41), encoded by MetaCyc_GHON_31_MONOMER or MetaCyc_GHON_1041_MONOMER or MetaCyc_GHON_2258_MONOMER.
- a cis-delta11-3-oxo-C30:1-[acp] + CO(2) + holo-[acyl-carrier protein] <-> a cis-delta9-C28:1-[acp] + a malonyl-[acp] in the intracellular. MNXR64020_i (EC 2.3.1.41), encoded by MetaCyc_GHON_31_MONOMER or MetaCyc_GHON_1041_MONOMER or MetaCyc_GHON_2258_MONOMER.
- a cis-delta5-C24:1-[acp] + a malonyl-[acp] <-> a cis-delta7-3-oxo-C26:1-[acp] + CO(2) + holo-[acyl-carrier protein] in the intracellular. MNXR64045_i (EC 2.3.1.41), encoded by MetaCyc_GHON_31_MONOMER or MetaCyc_GHON_1041_MONOMER or MetaCyc_GHON_2258_MONOMER.
- CO(2) + a 3-oxo-palmitoyl-[acp] + holo-[acyl-carrier protein] <-> a myristoyl-[acp] + a malonyl-[acp] in the intracellular. MNXR37885_i (EC 2.3.1.41), no gene assigned.
- ATP + myristate + holo-[acyl-carrier protein] <-> diphosphate(3-) + AMP + a myristoyl-[acp] in the intracellular. MNXR62884_i (EC 6.2.1.20), no gene assigned.
- Dimethylallyl diphosphate + polynucleotide <-> diphosphate(3-) + a tRNA containing N6-dimethylallyladenosine in the intracellular. MNXR63935_i (EC 2.5.1.75), encoded by MetaCyc_GHON_1519_MONOMER.
- 2'-deoxyribonucleoside triphosphate + DNA <-> diphosphate(3-) + DNA in the intracellular. Deoxynucleoside triphosphate:DNA deoxynucleotidyltransferase (EC 2.7.7.31, 2.7.7.49, 2.7.7.7), encoded by MetaCyc_GHON_7_MONOMER or MetaCyc_GHON_220_MONOMER or MetaCyc_GHON_266_MONOMER or MetaCyc_GHON_326_MONOMER or MetaCyc_GHON_1106_MONOMER or MetaCyc_GHON_1317_MONOMER or MetaCyc_GHON_2014_MONOMER or MetaCyc_GHON_2192_MONOMER or MetaCyc_GHON_2253_MONOMER.
- H2O + a RNA-DNA hybrid <-> DNA + a nucleoside monophosphate in the intracellular. MNXR61655_i (EC 3.1.26.4), encoded by MetaCyc_GHON_1905_MONOMER or MetaCyc_GHON_1924_MONOMER.
- a nucleoside monophosphate <-> RNase II degradation substrate mRNA in the intracellular. MNXR36848_i (EC 3.1.13.1), encoded by MetaCyc_GHON_1056_MONOMER.
- a tRNA precursor with a 5' extension and a long 3' trailer <-> a tRNA precursor with a 5' extension and a short 3' extension + a nucleoside monophosphate in the intracellular. MNXR37998_i (EC 3.1.13.1), encoded by MetaCyc_GHON_1056_MONOMER.
- a tRNA precursor with a 5' extension and a short 3' extension <-> a single-stranded RNA + a tRNA precursor with a short 3' extension in the intracellular. MNXR19665_i (EC 3.1.26.5), encoded by MetaCyc_GHON_1056_MONOMER or MetaCyc_GHON_739_MONOMER.
- a tRNA precursor with a 5' extension <-> a single-stranded RNA + an uncharged tRNA in the intracellular. MNXR24308_i (EC 3.1.26.5), encoded by MetaCyc_GHON_1056_MONOMER or MetaCyc_GHON_739_MONOMER.
- RNase E degradation substrate mRNA <-> a single-stranded RNA in the intracellular. MNXR19661_i (EC 3.1.26.12), encoded by MetaCyc_GHON_289_MONOMER or MetaCyc_GHON_1056_MONOMER or MetaCyc_GHON_1057_MONOMER.
- RNase E mRNA processing substrate <-> RNase E processing product mRNA + a single-stranded RNA in the intracellular. MNXR24321_i (EC 3.1.26.12), encoded by MetaCyc_GHON_289_MONOMER or MetaCyc_GHON_1056_MONOMER or MetaCyc_GHON_1057_MONOMER.
- 5S rRNA + 2 a single-stranded RNA <-> 9S rRNA in the intracellular. MNXR24322_i (EC 3.1.26.12), encoded by MetaCyc_GHON_289_MONOMER or MetaCyc_GHON_1056_MONOMER or MetaCyc_GHON_1057_MONOMER.
- RNase G degradation substrate mRNA <-> 2 a single-stranded RNA in the intracellular. MNXR24323_i (EC 3.1.26.12), encoded by MetaCyc_GHON_289_MONOMER or MetaCyc_GHON_1056_MONOMER or MetaCyc_GHON_1057_MONOMER.
- RNase III mRNA processing substrate <-> RNase III processing product mRNA + 2 a single-stranded RNA in the intracellular. MNXR19663_i (EC 3.1.26.3), encoded by MetaCyc_GHON_1056_MONOMER or MetaCyc_GHON_214_MONOMER or MetaCyc_GHON_715_MONOMER or MetaCyc_GHON_1019_MONOMER.
- ribonucleoside diphosphate + an uncharged tRNA <-> a tRNA precursor with a short 3' extension + phosphate in the intracellular. MNXR38000_i (EC 2.7.7.56), encoded by MetaCyc_GHON_25_MONOMER.
- a tRNA precursor with a short 3' extension <-> an uncharged tRNA + a nucleoside monophosphate in the intracellular. MNXR38002_i (EC 3.1.13.5), encoded by MetaCyc_GHON_214_MONOMER.
- a tRNA precursor with a 5' extension and a short 3' extension <-> a tRNA precursor with a 5' extension + a nucleoside monophosphate in the intracellular. MNXR38001_i (EC 3.1.13.5), encoded by MetaCyc_GHON_214_MONOMER.
- ribonucleoside diphosphate + a tRNA precursor with a 5' extension <-> a tRNA precursor with a 5' extension and a short 3' extension + phosphate in the intracellular. MNXR37999_i (EC 2.7.7.56), encoded by MetaCyc_GHON_25_MONOMER.
- a polycistronic tRNA precursor <-> a tRNA precursor with a 5' extension and a short 3' extension + a polycistronic tRNA precursor in the intracellular. MNXR24313_i (EC 3.1.26.12), encoded by MetaCyc_GHON_289_MONOMER or MetaCyc_GHON_1056_MONOMER or MetaCyc_GHON_1057_MONOMER.
- a polycistronic tRNA precursor <-> a polycistronic tRNA precursor + a tRNA precursor with a 5' extension and a long 3' trailer in the intracellular. MNXR24306_i (EC 3.1.26.12), encoded by MetaCyc_GHON_289_MONOMER or MetaCyc_GHON_1056_MONOMER or MetaCyc_GHON_1057_MONOMER.
- a tRNA precursor with a 5' extension and a long 3' trailer <-> a tRNA precursor with a 5' extension + a nucleoside monophosphate in the intracellular. MNXR37944_i (EC 3.1.13.1), encoded by MetaCyc_GHON_824_MONOMER.
- RNase R degradation substrate RNA: + H2O <-> a nucleoside monophosphate + a diribonucleotide: in the intracellular. RXN0-7023, encoded by MetaCyc_GHON_824_MONOMER.
- H2O + single-stranded DNA <-> a single-stranded oligodeoxyribonucleotide + a nucleoside monophosphate in the intracellular. MNXR61637_i (EC 3.1.11.6), encoded by MetaCyc_GHON_223_MONOMER or MetaCyc_GHON_2348_MONOMER.
- DNA <-> DNA + a nucleoside monophosphate in the intracellular. MNXR36846_i (EC 3.1.11.2), encoded by MetaCyc_GHON_1300_MONOMER or MetaCyc_GHON_2051_MONOMER.
- DNA + an alkylated nucleobase <-> an alkylated DNA + H2O in the intracellular. MNXR61738_i (EC 3.2.2.21), encoded by MetaCyc_GHON_1382_MONOMER or MetaCyc_GHON_1853_MONOMER.
- DNA + 2,6-diamino-5-formamido-4-hydroxypyrimidine <-> a DNA containing ring-opened 7-methylguanine + H2O in the intracellular. MNXR36914_i (EC 3.2.2.23), encoded by MetaCyc_GHON_161_MONOMER.
- ATP + octanoate + holo-[acyl-carrier protein] <-> diphosphate(3-) + AMP + an octanoyl-[acp] in the intracellular. MNXR37668_i (EC 6.2.1.20), encoded by MetaCyc_GHON_2415_MONOMER.
- stearate + ATP + holo-[acyl-carrier protein] <-> diphosphate(3-) + AMP + a stearoyl-[acp] in the intracellular. MNXR62886_i (EC 6.2.1.20), no gene assigned.
- H(+) + NADH(2-) + a trans-octadec-2-enoyl-[acp] <-> a stearoyl-[acp] + NAD(+) in the intracellular. MNXR23934_i (EC 1.3.1.9), no gene assigned.
- H(+) + NADPH + a stearoyl-[acp] <-> octadecanal + NADP(+) + holo-[acyl-carrier protein] in the intracellular. MNXR62451_i (EC 1.2.1.80), no gene assigned.
- a cis-delta11-C30:1-[acp] + a malonyl-[acp] <-> a cis-delta13-3-oxo-C32:1-[acp] + CO(2) + holo-[acyl-carrier protein] in the intracellular. MNXR64034_i (EC 2.3.1.41), encoded by MetaCyc_GHON_31_MONOMER or MetaCyc_GHON_1041_MONOMER or MetaCyc_GHON_2258_MONOMER.
- a cis-delta13-C32:1-[acp] + a malonyl-[acp] <-> a cis-delta15-3-oxo-C34:1-[acp] + CO(2) + holo-[acyl-carrier protein] in the intracellular. MNXR64047_i (EC 2.3.1.41), encoded by MetaCyc_GHON_31_MONOMER or MetaCyc_GHON_1041_MONOMER or MetaCyc_GHON_2258_MONOMER.
- a cis-docos-3-enoyl-[acp] + a malonyl-[acp] <-> a cis-delta5-3-oxo-C24:1-[acp] + CO(2) + holo-[acyl-carrier protein] in the intracellular. MNXR64038_i (EC 2.3.1.41), encoded by MetaCyc_GHON_31_MONOMER or MetaCyc_GHON_1041_MONOMER or MetaCyc_GHON_2258_MONOMER.
- CO(2) + a 3-oxoacyl-[acp] + holo-[acyl-carrier protein] <-> a malonyl-[acp] + acyl-[acyl-carrier protein] in the intracellular. MNXR61508_i (EC 2.3.1.41), encoded by MetaCyc_GHON_31_MONOMER or MetaCyc_GHON_1041_MONOMER or MetaCyc_GHON_2258_MONOMER.
- a 3-oxo-glutaryl-[acp] methyl ester + CoA + CO(2) <-> a malonyl-[acp] + malonyl-CoA methyl ester in the intracellular. MNXR62388_i (EC 2.3.1.180), no gene assigned.
- CO(2) + an acetoacetyl-[acp] + holo-[acyl-carrier protein] <-> acetyl-[acyl-carrier protein] + a malonyl-[acp] in the intracellular. MNXR47463_i (EC 2.3.1.41), encoded by MetaCyc_GHON_246_MONOMER.
- a 3-oxo-petroslinoyl-[acp] + CO(2) + holo-[acyl-carrier protein] <-> a Δ4-hexadecenoyl-[acp] + a malonyl-[acp] in the intracellular. MNXR37790_i, no gene assigned.
- a 3-oxo-cis-vaccenoyl-[acp] + CO(2) + holo-[acyl-carrier protein] <-> a palmitoleoyl-[acp] + a malonyl-[acp] in the intracellular. MNXR36778_i (EC 2.3.1.179), no gene assigned.
- H(+) + NADH(2-) + a trans-2-enoyl-[acyl-carrier protein] <-> NAD(+) + acyl-[acyl-carrier protein] in the intracellular. acyl-[acyl-carrier-protein]:NAD+ oxidoreductase (EC 1.3.1.9), encoded by MetaCyc_GHON_229_MONOMER or MetaCyc_GHON_614_MONOMER.
- H2O + fatty aldehyde + NAD(+) <-> 2 H(+) + NADH(2-) + a 2,3,4-saturated fatty acid in the intracellular. MNXR64144_i (EC 1.2.1.-), no gene assigned.
- H2O + a 2,3,4-saturated fatty acyl CoA <-> H(+) + CoA + a 2,3,4-saturated fatty acid in the intracellular. MNXR64197_i (EC 3.1.2.2), no gene assigned.
- diphosphate(3-) + AMP + a 2,3,4-saturated fatty acyl CoA <-> CoA + ATP + a 2,3,4-saturated fatty acid in the intracellular. MNXR61858_i (EC 6.2.1.3), encoded by MetaCyc_GHON_811_MONOMER.
- H2O + NAD(+) + 3-dimethylsulfoniopropionaldehyde <-> 2 H(+) + NADH(2-) + S,S-dimethyl-beta-propiothetin in the intracellular. MNXR24001_i (EC 1.2.1.3), encoded by MetaCyc_GHON_1050_MONOMER.
- H2O + D-glyceraldehyde 3-phosphate + NAD(+) <-> 2 H(+) + NADH(2-) + 3-phospho-D-glycerate in the intracellular. MNXR22555_i (EC 1.2.1.3), encoded by MetaCyc_GHON_1050_MONOMER.
- H(+) + NADH(2-) + 2-methylbutanal <-> 2-methylbutan-1-ol + NAD(+) in the intracellular. MNXR22908_i (EC 1.1.1.1), encoded by MetaCyc_GHON_100_MONOMER.
- H(+) + 2 Fe(2+) + NAD(+) <-> NADH(2-) + 2 Fe(3+) in the intracellular. Fe2+:NAD+ oxidoreductase (EC 1.16.1.2, 1.16.1.7), encoded by MetaCyc_GHON_2437_MONOMER.
- 2 Fe(2+) + 2 dioxygen <-> 2 Fe(3+) + 2 superoxide in the intracellular. MNXR22215_i, no gene assigned.
- H(+) + Fe(2+) + hydrogen peroxide <-> Fe(3+) + H2O + hydroxyl in the intracellular. MNXR62621_i, no gene assigned.
- H(+) + 8-oxo-GTP <-> GTP + hydroxyl in the intracellular. MNXR62371_i, no gene assigned.
- H(+) + 8-oxo-dGTP <-> dGTP(3-) + hydroxyl in the intracellular. MNXR62372_i, no gene assigned.
- 2 CO(2) + methanethiol + ethene <-> 4-methylthio-2-oxobutanoate + hydroxyl in the intracellular. MNXR62620_i, no gene assigned.
- H(+) + NADH(2-) + 3-indoleglycolaldehyde <-> NAD(+) + indole-3-glycol in the intracellular. MNXR22689_i (EC 1.1.1.1), encoded by MetaCyc_GHON_100_MONOMER.
- H(+) + NADH(2-) + (5-hydroxyindol-3-yl)acetaldehyde <-> NAD(+) + 5-hydroxytryptophol in the intracellular. MNXR21032_i (EC 1.1.1.1), encoded by MetaCyc_GHON_100_MONOMER.
- H(+) + NADH(2-) + 3-methylbutanal <-> isoamylol + NAD(+) in the intracellular. 3-Methylbutanol:NAD(P) oxidoreductase (EC 1.1.1.1, 1.1.1.265), encoded by MetaCyc_GHON_100_MONOMER.
- phytol + NAD(+) <-> phytenal: C20H38O + NADH(2-) + H(+) in the intracellular. RXN66-478, encoded by MetaCyc_GHON_100_MONOMER.
- H(+) + NADH(2-) + 3-methoxy-4-hydroxyphenylglycolaldehyde <-> 3-methoxy-4-hydroxyphenylglycol + NAD(+) in the intracellular. MNXR21100_i (EC 1.1.1.1), encoded by MetaCyc_GHON_100_MONOMER.
- H(+) + NADH(2-) + ketone <-> a secondary alcohol + NAD(+) in the intracellular. Secondary_alcohol:NAD+ oxidoreductase (EC 1.1.1.1, 1.1.1.-), encoded by MetaCyc_GHON_100_MONOMER.
- H(+) + NADH(2-) + 3-methylthiopropanal <-> 3-methylthiopropanol + NAD(+) in the intracellular. MNXR22914_i (EC 1.1.1.1), encoded by MetaCyc_GHON_100_MONOMER.
- H(+) + NADH(2-) + 3-[(3aS,4S,5R,7aS)-5-hydroxy-7a-methyl-1-oxo-octahydro-1H-inden-4-yl]-3-oxopropanoyl-CoA <-> NAD(+) + 3-[(3aS,4S,5R,7aS)-5-hydroxy-7a-methyl-1-oxo-octahydro-1H-inden-4-yl]-3-hydroxypropanoyl-CoA in the intracellular. MNXR22345_i (EC 1.1.1.35), no gene assigned.
- H2O + (2E)-3-[(3aS,4S,5R,7aS)-5-hydroxy-7a-methyl-1-oxo-octahydro-1H-inden-4-yl]prop-2-enoyl-CoA <-> 3-[(3aS,4S,5R,7aS)-5-hydroxy-7a-methyl-1-oxo-octahydro-1H-inden-4-yl]-3-hydroxypropanoyl-CoA in the intracellular. MNXR22344_i (EC 4.2.1.-), no gene assigned.
- H(+) + NADH(2-) + propanoyl-CoA <-> CoA + NAD(+) + propanal in the intracellular. MNXR62675_i (EC 1.2.1.-), no gene assigned.
- CoA + 3-methyl-2-oxobutanoate + NAD(+) <-> NADH(2-) + CO(2) + isobutyryl-CoA in the intracellular. 3-methyl-2-oxobutanoate:NAD+ oxidoreductase (CoA-mehtylpropanoylating) (EC 1.2.1.25), encoded by MetaCyc_GHON_1218_MONOMER.
- H(+) + 3-methyl-2-oxobutanoate + an [apo BCAA dehydrogenase E2 protein] N6-lipoyl-L-lysine <-> an [apo BCAA dehydrogenase E2 protein] N6-S-[2-methylpropanoyl]dihydrolipoyl-L-lysine + CO(2) in the intracellular. MNXR61463_i (EC 1.2.4.4), no gene assigned.
- isobutyryl-CoA + an [apo BCAA dehydrogenase E2 protein] N6-dihydrolipoyl-L-lysine <-> an [apo BCAA dehydrogenase E2 protein] N6-S-[2-methylpropanoyl]dihydrolipoyl-L-lysine + CoA in the intracellular. MNXR19382_i (EC 2.3.1.168), no gene assigned.
- 2 H(+) + L-2-amino-3-oxobutanoate <-> ammonioacetone + CO(2) in the intracellular. R03758 (EC 1.1.1.103), no gene assigned.
- NADH(2-) + 3-ammonio-2-oxopropyl phosphate(1-) + CO(2) <-> 4-(phosphonooxy)-L-threonine + NAD(+) in the intracellular. 4-(phosphonooxy)threonine:NAD oxidoreductase (EC 1.1.1.262), encoded by MetaCyc_GHON_2115_MONOMER.
- NAD(+) <-> cyclic ADP-ribose: C15H20N5O13P2 + nicotinamide in the intracellular. RXN-13872, no gene assigned.
- cyclic ADP-ribose: C15H20N5O13P2 + H2O <-> ADP-D-ribose + H(+) in the intracellular. RXN-13873, no gene assigned.
- H(+) + NADH(2-) + lipoamide <-> (R)-dihydrolipoamide + NAD(+) in the intracellular. Dihydrolipoamide:NAD+ oxidoreductase (EC 1.8.1.4), encoded by MetaCyc_GHON_1221_MONOMER or MetaCyc_GHON_2116_MONOMER.
- (R)-dihydrolipoamide + acetyl-CoA(4-) <-> CoA + S-acetyldihydrolipoamide in the intracellular. MNXR55828_i (EC 2.3.1.12), encoded by MetaCyc_GHON_1219_MONOMER.
- H(+) + NADH(2-) + an [apo BCAA dehydrogenase E2 protein] N6-lipoyl-L-lysine <-> an [apo BCAA dehydrogenase E2 protein] N6-dihydrolipoyl-L-lysine + NAD(+) in the intracellular. MNXR22918_i (EC 1.8.1.4), encoded by MetaCyc_GHON_1221_MONOMER or MetaCyc_GHON_2116_MONOMER.
- H(+) + NADH(2-) + a [pyruvate dehydrogenase E2 protein] N6-lipoyl-L-lysine <-> a [pyruvate dehydrogenase E2 protein] N6-dihydrolipoyl-L-lysine + NAD(+) in the intracellular. MNXR24110_i (EC 1.8.1.4), encoded by MetaCyc_GHON_2405_MONOMER or MetaCyc_GHON_1221_MONOMER or MetaCyc_GHON_2116_MONOMER.
- CoA + a [pyruvate dehydrogenase E2 protein] N6-S-acetyldihydrolipoyl-L-lysine <-> a [pyruvate dehydrogenase E2 protein] N6-dihydrolipoyl-L-lysine + acetyl-CoA(4-) in the intracellular. MNXR24111_i (EC 2.3.1.12), encoded by MetaCyc_GHON_2405_MONOMER or MetaCyc_GHON_1219_MONOMER.
- CoA + a ribosomal protein-N-acetyl-L-alanine <-> acetyl-CoA(4-) + a ribosomal protein-L-alanine in the intracellular. MNXR19372_i (EC 2.3.1.128), encoded by MetaCyc_GHON_398_MONOMER.
- H(+) + CoA + N-acetylphosphinatothricinate(2-) <-> acetyl-CoA(4-) + phosphinothricin(1-) in the intracellular. acetyl-CoA:phosphinothricin N-acetyltransferase (EC 2.3.1.183), encoded by MetaCyc_GHON_195_MONOMER.
- CoA + 3-oxo-fatty acyl-CoA(4-) <-> acetyl-CoA(4-) + a 2,3,4-saturated fatty acyl CoA in the intracellular. MNXR61995_i (EC 2.3.1.16), encoded by MetaCyc_GHON_458_MONOMER.
- an oxidized electron-transfer flavoprotein + a 2,3,4-saturated fatty acyl CoA <-> a reduced electron-transfer flavoprotein + a trans-2-enoyl-CoA in the intracellular. MNXR61857_i (EC 1.3.8.-), encoded by MetaCyc_GHON_2352_MONOMER.
- an oxidized electron-transfer flavoprotein + decanoyl-CoA <-> a reduced electron-transfer flavoprotein + trans-dec-2-enoyl-CoA in the intracellular. MNXR63112_i (EC 1.3.8.7), encoded by MetaCyc_GHON_2352_MONOMER.